Molybdenum Cofactor Biosynthesis in Caenorhabditis elegans
Subsystem of mergedModel (LewisLabUCSD/celegans_reconciliation), a genome-scale metabolic model of Caenorhabditis elegans. It holds 3 reactions and 8 genes.

reaction | equation | compartment | EC | gene rule | PMID
molybdopterin synthesis-merged | 2 ATP + H2O + 2 L-Cysteine + 2 Reduced thioredoxin + cyclic pyranopterin monophosphate => 4 H+ + 2 AMP + 2 Diphosphate + 2 L-Alanine + 2 Oxidized thioredoxin + molybdopterin | cytosol | - | nfs-1 and moc-3 and (nmrk-1 and moc-6) | -
molybdopterin adenylyl transferase; molybdopterin molybdotransferase | ATP + 2 H+ + molybdopterin + Molybdate => AMP + H2O + Diphosphate + Adenylated molybdopterin | cytosol | - | lin-46 or moc-1 or moc-2 | -
molybdonum cofactor demand | Adenylated molybdopterin => | cytosol | - | NA | -